Pathway: Sulfur cycle - Leuconostoc pseudomesenteroides
KEGG pathway lpse01320
Organism: Leuconostoc pseudomesenteroides (Prokaryotes > Bacteria > Bacilli > Leuconostoc)
The steps and any description are KEGG's general ones. This genome's genes are matched to them by orthology.
Class: Pathway map

## Genes
- FGL85_02060: DoxX family protein [K16937; EC 1.8.5.2]
